One subsystem of KBase model GCF_000730385.1, a genome-scale metabolic model of Alteromonas australica: 9 reactions and 9 genes.
The model file names no subsystems; reactions are grouped by the subsystem or pathway that their identifiers have in BiGG, VMH, KEGG or MetaCyc, so a group may be only a fragment of its pathway.

- 1-deoxy-D-xylulose5-phosphate + 3-Amino-2-oxopropyl phosphate -> 2 H2O + Phosphate + H+ + Pyridoxine phosphate in the cytosol. pyridoxine 5'-phosphate synthase (EC 2.6.99.2), encoded by pdxJ. KEGG R05838.
- O2 + Pyridoxine phosphate -> Pyridoxal phosphate + H2O2 in the cytosol. Pyridoxine 5-phosphate:oxygen oxidoreductase (deaminating) (EC 1.4.3.5), encoded by EP13_RS10820 and pdxH. KEGG R00278.
- H2O + NAD + D-Erythrose4-phosphate -> NADH + 2 H+ + 4-Phosphoerythronate in the cytosol. D-erythrose 4-phosphate:NAD+ oxidoreductase (EC 1.2.1.72), encoded by gap or epd. KEGG R01825.
- NAD + 4-Phosphoerythronate <-> NADH + H+ + 2-Oxo-3-hydroxy-4-phosphobutanoate in the cytosol. 4-phospho-D-erythronate:NAD+ 2-oxidoreductase (EC 1.1.1.290), encoded by EP13_RS11700. KEGG R04210.
- 2-Oxoglutarate + 4-(Phosphonooxy)-threonine <-> L-Glutamate + 2-Oxo-3-hydroxy-4-phosphobutanoate in the cytosol. O-Phospho-4-hydroxy-L-threonine:2-oxoglutarate aminotransferase (EC 2.6.1.52), encoded by serC. KEGG R05085.
- H2O + O2 + Pyridoxamine phosphate -> NH3 + Pyridoxal phosphate + H2O2 in the cytosol. Pyridoxamine-5'-phosphate:oxygen oxidoreductase (deaminating) (EC 1.4.3.5), encoded by EP13_RS10820 and pdxH. KEGG R00277.
- NAD + 4-(Phosphonooxy)-threonine <-> NADH + H+ + 2-Amino-3-oxo-4-phosphonooxybutyrate in the cytosol. NAD-dependent threonine 4-phosphate dehydrogenase (EC 1.1.1.262), encoded by pdxA. KEGG R05681.
- H2O + 4-(Phosphonooxy)-threonine -> Phosphate + 4-Hydroxy-L-threonine in the cytosol. O-Phospho-4-hydroxy-L-threonine phospho-lyase (adding water) (EC 4.2.3.1), encoded by thrC. KEGG R05086.
- L-Glutamine + Glyceraldehyde3-phosphate + D-Ribulose5-phosphate -> 3 H2O + Phosphate + Pyridoxal phosphate + L-Glutamate + H+ in the cytosol. Pyridoxal 5-phosphate synthase, no gene assigned.

Subsystem: Vitamin B6 metabolism